One subsystem of 709_or_mb1_mdr_rdr_dp_mb2_lib_bz_fix (JorgeAEP/JorgeEspejel_MasterThesis), a genome-scale metabolic model of an organism or community that the file does not name: 10 reactions and 2 genes.
The model file names no subsystems; reactions are grouped by the subsystem or pathway that their identifiers have in BiGG, VMH, KEGG or MetaCyc, so a group may be only a fragment of its pathway.

- H+ + 2 Nicotinamide adenine dinucleotide phosphate - reduced + 2 4 6 Trinitrotoluene → 4 Hydroxylamino 2 6 dinitrotoluene + H2O + 2 Nicotinamide adenine dinucleotide phosphate in the cytosol. TNT nitroreductase 4 Hydroxylamino 2 6 dinitrotoluene, encoded by BFONLB_02141 or BFONLB_03902.
- 4 Hydroxylamino 2 6 dinitrotoluene + 2 4 6 trinitrotoluene Meisenheimer dihydride complex → N N bis 3 5 dinitrotolyl amine + H2O + Nitrite in the cytosol. 2 4 6 dinitrotoluene meisenheimer dihydrideTNT derived hydroxylamines condensation, spontaneous (no gene).
- N N bis 3 5 dinitrotolyl amine [cytosol] + H+ [periplasm] → N N bis 3 5 dinitrotolyl amine [extracellular space] + H+ [cytosol]. N N bis 3 5 dinitrotolyl  amine extrusion pump, no gene assigned.
- H+ + 2 Nicotinamide adenine dinucleotide - reduced + 2 4 6 Trinitrotoluene → 4 Hydroxylamino 2 6 dinitrotoluene + H2O + 2 Nicotinamide adenine dinucleotide in the cytosol. TNT nitroreductase 4 Hydroxylamino 2 6 dinitrotoluene, encoded by BFONLB_02141.
- H+ + 2 Nicotinamide adenine dinucleotide phosphate - reduced + 2 4 6 Trinitrotoluene → 2 Hydroxylamino 4 6 dinitrotoluene + H2O + 2 Nicotinamide adenine dinucleotide phosphate in the cytosol. TNT nitroreductase 2 Hydroxylamino 4 6 dinitrotoluene, encoded by BFONLB_02141 or BFONLB_03902.
- 2 Hydroxylamino 4 6 dinitrotoluene + 2 4 6 trinitrotoluene Meisenheimer dihydride complex → N 2 methyl 3 5 dinitrophenyl 4 methyl 3 5 dinitroaniline + H2O + Nitrite in the cytosol. 2 4 6 dinitrotoluene meisenheimer dihydrideTNT derived hydroxylamines condensation, spontaneous (no gene).
- N 2 methyl 3 5 dinitrophenyl 4 methyl 3 5 dinitroaniline [cytosol] + H+ [periplasm] → N 2 methyl 3 5 dinitrophenyl 4 methyl 3 5 dinitroaniline [extracellular space] + H+ [cytosol]. N  2 methyl 3 5 dinitrophenyl  4 methyl 3 5 dinitroaniline extrusion pump, no gene assigned.
- H+ + 2 Nicotinamide adenine dinucleotide - reduced + 2 4 6 Trinitrotoluene → 2 Hydroxylamino 4 6 dinitrotoluene + H2O + 2 Nicotinamide adenine dinucleotide in the cytosol. TNT nitroreductase 2 Hydroxylamino 4 6 dinitrotoluene, encoded by BFONLB_02141.
- H+ + Nicotinamide adenine dinucleotide phosphate - reduced + 2 2 4 6 Trinitrotoluene → Nicotinamide adenine dinucleotide phosphate + 2 2 4 6 Trinitrotoluene Meisenheimer monohydride complex in the cytosol. TNT nitroreductase Meisenheimer monohydride complex forming, encoded by BFONLB_02141.
- H+ + Nicotinamide adenine dinucleotide phosphate - reduced + 2 2 4 6 Trinitrotoluene Meisenheimer monohydride complex → Nicotinamide adenine dinucleotide phosphate + 2 2 4 6 trinitrotoluene Meisenheimer dihydride complex in the cytosol. TNT nitroreductase Meisenheimer dihydride complex forming, encoded by BFONLB_02141.

Genes: BFONLB_02141, BFONLB_03902

Subsystem: Xenobiotic tolerance